# Fructose and mannose metabolism - Pseudomonas fluorescens Pf0-1
KEGG pathway pfo00051
Organism: Pseudomonas fluorescens Pf0-1 (Prokaryotes > Bacteria > other Gammaproteobacteria > Pseudomonas)
Genes are placed on KEGG's reference pathway by orthology. The organism may not use every step.
Class: Metabolism > Carbohydrate metabolism

[GDP-Man biosynthesis, Fru-6P => GDP-Man (module M01000, complete in this genome)]
(1) D-Fructose 6-phosphate <=> D-Mannose 6-phosphate. D-Mannose 6-phosphate <=> D-Fructose 6-phosphate (R00772, EC 5.3.1.8). Catalysed by mannose-1-phosphate guanylyltransferase / mannose-6-phosphate isomerase: algA (Pfl01_0949), Pfl01_5683.
(2) D-Mannose 6-phosphate <=> D-Mannose 1-phosphate (R01818, EC 5.4.2.8). Catalysed by phosphomannomutase / phosphoglucomutase: pgm (Pfl01_5542).
(3) D-Mannose 1-phosphate => GDP-mannose. GTP + D-Mannose 1-phosphate <=> Diphosphate + GDP-mannose (R00885, EC 2.7.7.13). Catalysed by mannose-1-phosphate guanylyltransferase / mannose-6-phosphate isomerase: algA, Pfl01_5683.

[GDP-D-Rha biosynthesis, GDP-Man => GDP-D-Rha (module M01018, complete in this genome)]
(1) GDP-mannose => GDP-4-dehydro-6-deoxy-D-mannose. GDP-mannose <=> GDP-4-dehydro-6-deoxy-D-mannose + H2O (R00888, EC 4.2.1.47). Catalysed by GDPmannose 4,6-dehydratase: gca (Pfl01_5682).
(2) GDP-4-dehydro-6-deoxy-D-mannose <=> GDP-6-deoxy-D-mannose. GDP-6-deoxy-D-mannose + NAD+ <=> GDP-4-dehydro-6-deoxy-D-mannose + NADH + H+ (R03397, EC 1.1.1.281). Catalysed by GDP-4-dehydro-6-deoxy-D-mannose reductase: Pfl01_5681. Alternatively: GDP-6-deoxy-D-mannose + NADP+ <=> GDP-4-dehydro-6-deoxy-D-mannose + NADPH + H+ (R03399, EC 1.1.1.281). Catalysed by GDP-4-dehydro-6-deoxy-D-mannose reductase: Pfl01_5681.

[Further reactions]
- D-Fructose => D-Fructose 6-phosphate. ATP + D-Fructose <=> ADP + D-Fructose 6-phosphate (R00760, EC 2.7.1.4). Catalysed by fructokinase: frk (Pfl01_2634).
- D-Fructose 1,6-bisphosphate => D-Fructose 6-phosphate. D-Fructose 1,6-bisphosphate + H2O <=> D-Fructose 6-phosphate + Orthophosphate (R00762, EC 3.1.3.11). Catalysed by fructose-1,6-bisphosphatase I: Pfl01_0352.
- D-Fructose 1,6-bisphosphate <=> D-Glyceraldehyde 3-phosphate. D-Fructose 1,6-bisphosphate <=> Glycerone phosphate + D-Glyceraldehyde 3-phosphate (R01068, EC 4.1.2.13). Catalysed by fructose-bisphosphate aldolase, class II: fba (Pfl01_5262), Pfl01_5259.
- D-Glyceraldehyde 3-phosphate <=> Glycerone phosphate (R01015, EC 5.3.1.1). Catalysed by triosephosphate isomerase (TIM): tpiA (Pfl01_0775).
- D-Fructose 1-phosphate <=> Glycerone phosphate + D-Glyceraldehyde (R02568, EC 4.1.2.13). Catalysed by fructose-bisphosphate aldolase, class II: fba, Pfl01_5259.
- D-Fructose 1-phosphate => D-Fructose 1,6-bisphosphate. ATP + D-Fructose 1-phosphate <=> ADP + D-Fructose 1,6-bisphosphate (R13203, EC 2.7.1.56). Catalysed by 1-phosphofructokinase: fruK (Pfl01_0794).
- D-Fructose => D-Fructose 1-phosphate. Protein N(pi)-phospho-L-histidine + D-Fructose <=> Protein histidine + D-Fructose 1-phosphate (R03232, EC 2.7.1.202). Catalysed by fructose PTS system EIIBC or EIIC component: fruA (Pfl01_0795).
- GDP-mannose => GDP-D-mannuronate. GDP-mannose + H2O + 2 NAD+ <=> GDP-D-mannuronate + 2 NADH + 2 H+ (R00880, EC 1.1.1.132). Catalysed by GDP-mannose 6-dehydrogenase: algD (Pfl01_0960).
- GDP-D-mannuronate => (beta-D-Mannuronate)n. GDP-D-mannuronate + (beta-D-Mannuronate)n <=> (beta-D-Mannuronate)n + GDP (R08692, EC 2.4.1.33). Catalysed by mannuronan synthase: Pfl01_0959; mannuronan synthase: Pfl01_0958.
- (beta-D-Mannuronate)n <=> (Alginate)n (R08693, EC 5.1.3.37). Catalysed by mannuronan 5-epimerase: algG (Pfl01_0955).
- (Alginate)n <=> Oligouronide with 4-deoxy-alpha-L-erythro-hex-4-enopyranuronosyl group (R03706, EC 4.2.2.3). Catalysed by poly(beta-D-mannuronate) lyase: algL (Pfl01_0953).
- alpha-D-Glucose <=> D-Fructose (R00878, EC 5.3.1.5). Catalysed by xylose isomerase: Pfl01_2303.
- L-Fuculose 1-phosphate => (S)-Lactaldehyde + Glycerone phosphate. L-Fuculose 1-phosphate <=> Glycerone phosphate + (S)-Lactaldehyde (R02262, EC 4.1.2.17). Catalysed by L-fuculose-phosphate aldolase: Pfl01_1308.
- L-Fucose => L-Fucono-1,5-lactone. L-Fucose + NAD+ <=> L-Fucono-1,5-lactone + NADH + H+ (R08926, EC 1.1.1.122). Catalysed by D-threo-aldose 1-dehydrogenase: Pfl01_3523.
- Mannitol <=> D-Fructose. Mannitol + NAD+ <=> D-Fructose + NADH + H+ (R00868, EC 1.1.1.67). Catalysed by mannitol 2-dehydrogenase: Pfl01_2636.
- D-Mannitol 1-phosphate <=> Mannitol. D-Mannitol 1-phosphate + H2O <=> Mannitol + Orthophosphate (R02167, EC 3.1.3.22). Catalysed by mannitol-1-/sugar-/sorbitol-6-phosphatase: Pfl01_3528.

[Modules complete in this genome]
- GDP-Man biosynthesis, Fru-6P => GDP-Man (M01000)
- GDP-D-Rha biosynthesis, GDP-Man => GDP-D-Rha (M01018)
